One subsystem of Path2Models BMID000000141310, a genome-scale metabolic model of Propionibacterium acnes (strain KPA171202 / DSM 16379): 26 reactions and 34 genes.
The model assigns no subsystems; reactions are grouped by the KEGG pathway of their KEGG reaction, so a group may be only a fragment of its pathway. Arrows are two-way because the pipeline did not curate directions.

1. alpha-D-Glucose 6-phosphate ketol-isomerase, EC 5.3.1.9
   beta-D-fructofuranose 6-phosphate(2-) ⇌ alpha-D-glucose 6-phosphate(2-)  (intracellular)
   Genes: PPA2131 or MetaCyc_GHO9_2137_MONOMER

2. alpha-D-Glucose 1-phosphate 1,6-phosphomutase, EC 5.4.2.10, 5.4.2.2, 5.4.2.5, 5.4.2.6, 5.4.2.8
   alpha-D-glucose 6-phosphate(2-) ⇌ alpha-D-glucose 1-phosphate(2-)  (intracellular)
   Genes: PPA1105 or MetaCyc_GHO9_1741_MONOMER or MetaCyc_GHO9_1818_MONOMER or MetaCyc_GHO9_2297_MONOMER or MetaCyc_GHO9_1117_MONOMER

3. UTP:alpha-D-glucose-1-phosphate uridylyltransferase, EC 2.7.7.9
   H(+) + diphosphate(3-) + UDP-D-glucose(2-) ⇌ H(+) + UTP (3-) + alpha-D-glucose 1-phosphate(2-)  (intracellular)
   Genes: PPA0489 or MetaCyc_GHO9_488_MONOMER

4. ATP:alpha-D-glucose-1-phosphate adenylyltransferase, EC 2.7.7.27
   H(+) + ATP + alpha-D-glucose 1-phosphate(2-) ⇌ diphosphate(3-) + ADP-D-glucose  (intracellular)
   Genes: PPA0640 or MetaCyc_GHO9_649_MONOMER

5. ADP-glucose:1,4-alpha-D-glucan 4-alpha-D-glucosyltransferase, EC 2.4.1.21
   linear maltodextrin + ADP ⇌ ADP-D-glucose + linear maltodextrin  (intracellular)
   Genes: PPA0639

6. 1,4-alpha-D-Glucan:1,4-alpha-D-glucan 6-alpha-D-(1,4-alpha-D-glucano)-transferase, EC 2.4.1.18
   linear maltodextrin ⇌ starch  (intracellular)
   Genes: PPA1111

7. 1,4-alpha-D-Glucan glucanohydrolase, EC 3.2.1.1
   starch ⇌ starch + H2O  (intracellular)
   Genes: PPA0592 or PPA1113

8. 1,4-alpha-D-Glucan:orthophosphate alpha-D-glucosyltransferase, EC 2.4.1.1
   linear maltodextrin + alpha-D-glucose 1-phosphate(2-) ⇌ starch + phosphate  (intracellular)
   Genes: PPA0081

9. R09995
   alpha,alpha-trehalose ⇌ starch  (intracellular)
   Genes: PPA1115

10. 1,4-alpha-D-Glucan:1,4-alpha-D-glucan 4-alpha-D-glycosyltransferase, EC 2.4.1.25
   maltose ⇌ D-glucopyranose + linear maltodextrin  (intracellular)
   Genes: PPA1683 or PPA1630 or PPA2332

11. alpha-maltose 1-phosphate:(1->4)-alpha-D-glucan 4-alpha-D-maltosyltransferase, EC 2.4.99.16
   linear maltodextrin + phosphate ⇌ alpha-maltose 1-phosphate + linear maltodextrin  (intracellular)
   Genes: PPA1114

12. alpha,alpha-Trehalose:orthophosphate beta-D-glucosyltransferase, EC 2.4.1.64
   alpha,alpha-trehalose + phosphate ⇌ D-glucopyranose + beta-D-glucose 1-phosphate(2-)  (intracellular)
   Genes: PPA1108

13. beta-D-Glucose 1-phosphate 1,6-phosphomutase, EC 5.4.2.6
   beta-D-glucose 1-phosphate(2-) ⇌ beta-D-glucose 6-phosphate(2-)  (intracellular)
   Genes: MetaCyc_GHO9_1119_MONOMER

14. CTP:alpha-D-glucose-1-phosphate cytidylyltransferase, EC 2.7.7.33
   H(+) + diphosphate(3-) + CDP-D-glucose(2-) ⇌ H(+) + CTP(3-) + alpha-D-glucose 1-phosphate(2-)  (intracellular)

15. ATP:alpha-D-glucose 6-phosphotransferase, EC 2.7.1.1, 2.7.1.2
   H(+) + alpha-D-glucose 6-phosphate(2-) + ADP ⇌ ATP + alpha-D-glucose  (intracellular)
   Genes: PPA0722 or PPA2125

16. sucrose alpha-glucohydrolase, EC 3.2.1.20, 3.2.1.21, 3.2.1.22, 3.2.1.26, 3.2.1.48
   sucrose + H2O ⇌ beta-D-fructofuranose + alpha-D-glucose  (intracellular)
   Genes: PPA1630 or PPA2332

17. maltose glucohydrolase, EC 3.2.1.20
   maltose + H2O ⇌ 2 alpha-D-glucose  (intracellular)
   Genes: PPA1630 or PPA2332 or PPA1683

18. alpha-D-Glucose 6-phosphate phosphohydrolase, EC 3.1.3.9
   H2O + alpha-D-glucose 6-phosphate(2-) ⇌ phosphate + alpha-D-glucose  (intracellular)
   Genes: PPA0722 or PPA2125

19. UDPglucose:D-glucose-6-phosphate 1-alpha-D-glucosyltransferase, EC 2.4.1.15
   H(+) + UDP + alpha,alpha-trehalose 6-phosphate(2-) ⇌ alpha-D-glucose 6-phosphate(2-) + UDP-D-glucose(2-)  (intracellular)
   Genes: PPA0961 or MetaCyc_GHO9_971_MONOMER

20. UDP-glucose:NAD+ 6-oxidoreductase, EC 1.1.1.22
   H2O + UDP-D-glucose(2-) + 2 NAD(+) ⇌ 3 H(+) + 2 NADH(2-) + UDP-alpha-D-glucuronate(3-)  (intracellular)
   Genes: PPA0593 or MetaCyc_GHO9_601_MONOMER

21. beta-D-glucuronoside glucuronosohydrolase, EC 3.2.1.31
   acceptor beta-D-glucuronoside + H2O ⇌ D-glucopyranuronate + a primary alcohol  (intracellular)
   Genes: PPA2333

22. protein-Npi-phospho-L-histidine:sugar phosphotransferase, EC 2.7.1.69
   2 H(+) + Sucrose 6-phosphate + Protein histidine ⇌ sucrose + Protein N(pi)-phospho-L-histidine  (intracellular)
   Genes: PPA1142

23. R02780, EC 2.7.1.69
   2 H(+) + alpha,alpha-trehalose 6-phosphate(2-) + Protein histidine ⇌ alpha,alpha-trehalose + Protein N(pi)-phospho-L-histidine  (intracellular)
   Genes: PPA0293

24. Protein-N(pai)-phosphohistidine:sugar N(pai)-phosphotransferase, EC 2.7.1.69
   2 H(+) + maltose 6'-phosphate(2-) + Protein histidine ⇌ maltose + Protein N(pi)-phospho-L-histidine  (intracellular)
   Genes: PPA0293

25. Maltose alpha-D-glucosylmutase, EC 5.4.99.16, 5.4.99.6
   alpha,alpha-trehalose ⇌ maltose  (intracellular)
   Genes: PPA1113

26. Trehalose-6-phosphate phosphohydrolase, EC 3.1.3.12
   H2O + alpha,alpha-trehalose 6-phosphate(2-) ⇌ alpha,alpha-trehalose + phosphate  (intracellular)
   Genes: PPA0962 or MetaCyc_GHO9_972_MONOMER

Genes: PPA2131, MetaCyc_GHO9_2137_MONOMER, PPA1105, MetaCyc_GHO9_1741_MONOMER, MetaCyc_GHO9_1818_MONOMER, MetaCyc_GHO9_2297_MONOMER, MetaCyc_GHO9_1117_MONOMER, PPA0722, PPA2125, PPA2333, PPA0489, MetaCyc_GHO9_488_MONOMER, PPA0593, MetaCyc_GHO9_601_MONOMER, PPA1630, PPA2332, PPA1142, PPA0961, MetaCyc_GHO9_971_MONOMER, PPA0640, MetaCyc_GHO9_649_MONOMER, PPA1111, PPA0962, MetaCyc_GHO9_972_MONOMER, PPA1108, PPA0592, PPA1113, PPA1683, PPA0081, PPA0639, PPA0293, PPA1114, PPA1115, MetaCyc_GHO9_1119_MONOMER

Subsystem: Starch and sucrose metabolism